A KEGG organism pathway
Organism: Rhizosphaericola mali (Prokaryotes > Bacteria > Bacteroidota > Rhizosphaericola)
The steps and any description are KEGG's general ones. This genome's genes are matched to them by orthology.

## Reaction sequence 1
1. Sulfate => Adenylyl sulfate. ATP + Sulfate <=> Diphosphate + Adenylyl sulfate (R00529, EC 2.7.7.4). Catalysed by sulfate adenylyltransferase subunit 1: E0W69_020030; sulfate adenylyltransferase subunit 2: cysD (E0W69_020035).
2. Adenylyl sulfate => 3'-Phosphoadenylyl sulfate. ATP + Adenylyl sulfate <=> ADP + 3'-Phosphoadenylyl sulfate (R00509, EC 2.7.1.25). Catalysed by adenylylsulfate kinase: cysC (E0W69_016645).
3. 3'-Phosphoadenylyl sulfate => Sulfite. Thioredoxin + 3'-Phosphoadenylyl sulfate <=> Thioredoxin disulfide + Sulfite + Adenosine 3',5'-bisphosphate (R02021, EC 1.8.4.8). Catalysed by phosphoadenosine phosphosulfate reductase: E0W69_020040.
4. Sulfite => Hydrogen sulfide. Hydrogen sulfide + 3 NADP+ + 3 H2O <=> Sulfite + 3 NADPH + 3 H+ (R00858, EC 1.8.1.2). Catalysed by sulfite reductase (NADPH) flavoprotein alpha-component: E0W69_017155. Alternatively: Hydrogen sulfide + 6 Oxidized ferredoxin + 3 H2O <=> Sulfite + 6 Reduced ferredoxin + 6 H+ (R00859, EC 1.8.7.1). Catalysed by sulfite reductase (ferredoxin): E0W69_007270.

## Further reactions
Hydrogen sulfide => L-Cysteine. O-Acetyl-L-serine + Hydrogen sulfide <=> L-Cysteine + Acetate (R00897, EC 2.5.1.47). Catalysed by cysteine synthase: E0W69_012225.

## Other genes on the map
E0W69_014730: DoxX family membrane protein [K16937; EC 1.8.5.2]

The pathway described above: Sulfur cycle - Rhizosphaericola mali
KEGG pathway arac01320
Class: Pathway map

Sulfur is one of the six most common chemical elements CHNOPS that constitute living organisms. This map shows a biogeochemical cycle of sulfur compounds and how different microorganisms are responsible for chemical transformations under different environments including atmospheric, hydrospheric and lithospheric environments. Details of chemical reactions and responsible enzymes are shown in map00920 for Sulfur metabolism. Here chemical transformations are represented by KEGG modules, including sulfur reduction from elemental sulfur to hydrogen sulfide by sulfur-reducing bacteria and archaea, sulfide oxidation from hydrogen sulfide to elemental sulfur by sulfur-oxidizing phototrophs, sulfur oxidataion from thiosulfate to sulfate by sulfur-oxidizing chemotrophs, dissimilatory sulfate reduction by sulfate-reducing bacteria and archaea, and assimilatory sulfate reduction by both prokaryotes and eukaryotes excluding animals.

## Modules complete in this genome
Assimilatory sulfate reduction, sulfate => H2S (M00176)
